Fatty acid metabolism - Porphyrobacter sp. HT-58-2
KEGG pathway phz01212
Organism: Porphyrobacter sp. HT-58-2 (Prokaryotes > Bacteria > Alphaproteobacteria > Porphyrobacter)
Genes are placed on KEGG's reference pathway by orthology. The organism may not use every step.
Class: Pathway map

[Fatty acid biosynthesis, elongation (module M00083, complete in this genome)]
1. Acetyl-[acyl-carrier protein] + Malonyl-[acyl-carrier protein] => Acetoacetyl-[acp]. Acetyl-[acyl-carrier protein] + Malonyl-[acyl-carrier protein] <=> Acetoacetyl-[acp] + CO2 + Acyl-carrier protein (R04355, EC 2.3.1.179). Catalysed by 3-oxoacyl-[acyl-carrier-protein] synthase II: fabF (CHX26_08665).
2. Acetoacetyl-[acp] => (3R)-3-Hydroxybutanoyl-[acyl-carrier protein]. (3R)-3-Hydroxybutanoyl-[acyl-carrier protein] + NADP+ <=> Acetoacetyl-[acp] + NADPH + H+ (R04533, EC 1.1.1.100). Catalysed by 3-oxoacyl-[acyl-carrier protein] reductase: CHX26_07310, fabG (CHX26_11940), CHX26_12010, CHX26_14405.
3. (3R)-3-Hydroxybutanoyl-[acyl-carrier protein] => But-2-enoyl-[acyl-carrier protein]. (3R)-3-Hydroxybutanoyl-[acyl-carrier protein] <=> But-2-enoyl-[acyl-carrier protein] + H2O (R04428, EC 4.2.1.59). Catalysed by 3-hydroxyacyl-[acyl-carrier-protein] dehydratase: fabZ (CHX26_08520).
4. But-2-enoyl-[acyl-carrier protein] => Butyryl-[acp]. Butyryl-[acp] + NAD+ <=> But-2-enoyl-[acyl-carrier protein] + NADH + H+ (R04429, EC 1.3.1.9). Catalysed by enoyl-[acyl-carrier protein] reductase I: CHX26_02140; enoyl-[acyl-carrier protein] reductase II: CHX26_00450. Alternatively: Butyryl-[acp] + NADP+ <=> But-2-enoyl-[acyl-carrier protein] + NADPH + H+ (R04430, EC 1.3.1.10). Catalysed by enoyl-[acyl-carrier protein] reductase I: CHX26_02140.
5. Butyryl-[acp] + Malonyl-[acyl-carrier protein] => 3-Oxohexanoyl-[acp]. Butyryl-[acp] + Malonyl-[acyl-carrier protein] <=> 3-Oxohexanoyl-[acp] + CO2 + Acyl-carrier protein (R04952, EC 2.3.1.179). Catalysed by 3-oxoacyl-[acyl-carrier-protein] synthase II: fabF.
6. 3-Oxohexanoyl-[acp] => (3R)-3-Hydroxyhexanoyl-[acyl-carrier protein]. (3R)-3-Hydroxyhexanoyl-[acyl-carrier protein] + NADP+ <=> 3-Oxohexanoyl-[acp] + NADPH + H+ (R04953, EC 1.1.1.100). Catalysed by 3-oxoacyl-[acyl-carrier protein] reductase: CHX26_07310, fabG, CHX26_12010, CHX26_14405.
7. (3R)-3-Hydroxyhexanoyl-[acyl-carrier protein] => trans-Hex-2-enoyl-[acp]. (3R)-3-Hydroxyhexanoyl-[acyl-carrier protein] <=> trans-Hex-2-enoyl-[acp] + H2O (R04954, EC 4.2.1.59). Catalysed by 3-hydroxyacyl-[acyl-carrier-protein] dehydratase: fabZ.
8. trans-Hex-2-enoyl-[acp] => Hexanoyl-[acp]. Hexanoyl-[acp] + NAD+ <=> trans-Hex-2-enoyl-[acp] + NADH + H+ (R04955, EC 1.3.1.9). Catalysed by enoyl-[acyl-carrier protein] reductase I: CHX26_02140; enoyl-[acyl-carrier protein] reductase II: CHX26_00450. Alternatively: Hexanoyl-[acp] + NADP+ <=> trans-Hex-2-enoyl-[acp] + NADPH + H+ (R04956, EC 1.3.1.10). Catalysed by enoyl-[acyl-carrier protein] reductase I: CHX26_02140.
9. Hexanoyl-[acp] + Malonyl-[acyl-carrier protein] => 3-Oxooctanoyl-[acp]. Hexanoyl-[acp] + Malonyl-[acyl-carrier protein] <=> 3-Oxooctanoyl-[acp] + CO2 + Acyl-carrier protein (R04957, EC 2.3.1.179). Catalysed by 3-oxoacyl-[acyl-carrier-protein] synthase II: fabF.
10. 3-Oxooctanoyl-[acp] => (3R)-3-Hydroxyoctanoyl-[acyl-carrier protein]. (3R)-3-Hydroxyoctanoyl-[acyl-carrier protein] + NADP+ <=> 3-Oxooctanoyl-[acp] + NADPH + H+ (R04536, EC 1.1.1.100). Catalysed by 3-oxoacyl-[acyl-carrier protein] reductase: CHX26_07310, fabG, CHX26_12010, CHX26_14405.
11. (3R)-3-Hydroxyoctanoyl-[acyl-carrier protein] => trans-Oct-2-enoyl-[acp]. (3R)-3-Hydroxyoctanoyl-[acyl-carrier protein] <=> trans-Oct-2-enoyl-[acp] + H2O (R04537, EC 4.2.1.59). Catalysed by 3-hydroxyacyl-[acyl-carrier-protein] dehydratase: fabZ.
12. trans-Oct-2-enoyl-[acp] => Octanoyl-[acp]. Octanoyl-[acp] + NAD+ <=> trans-Oct-2-enoyl-[acp] + NADH + H+ (R04958, EC 1.3.1.9). Catalysed by enoyl-[acyl-carrier protein] reductase I: CHX26_02140; enoyl-[acyl-carrier protein] reductase II: CHX26_00450. Alternatively: Octanoyl-[acp] + NADP+ <=> trans-Oct-2-enoyl-[acp] + NADPH + H+ (R04959, EC 1.3.1.10). Catalysed by enoyl-[acyl-carrier protein] reductase I: CHX26_02140.
13. Octanoyl-[acp] + Malonyl-[acyl-carrier protein] => 3-Oxodecanoyl-[acp]. Octanoyl-[acp] + Malonyl-[acyl-carrier protein] <=> 3-Oxodecanoyl-[acp] + CO2 + Acyl-carrier protein (R04960, EC 2.3.1.179). Catalysed by 3-oxoacyl-[acyl-carrier-protein] synthase II: fabF.
14. 3-Oxodecanoyl-[acp] => (3R)-3-Hydroxydecanoyl-[acyl-carrier protein]. (3R)-3-Hydroxydecanoyl-[acyl-carrier protein] + NADP+ <=> 3-Oxodecanoyl-[acp] + NADPH (R04534, EC 1.1.1.100). Catalysed by 3-oxoacyl-[acyl-carrier protein] reductase: CHX26_07310, fabG, CHX26_12010, CHX26_14405.
15. (3R)-3-Hydroxydecanoyl-[acyl-carrier protein] => trans-Dec-2-enoyl-[acp]. (3R)-3-Hydroxydecanoyl-[acyl-carrier protein] <=> trans-Dec-2-enoyl-[acp] + H2O (R04535, EC 4.2.1.59). Catalysed by 3-hydroxyacyl-[acyl-carrier-protein] dehydratase: fabZ.
16. trans-Dec-2-enoyl-[acp] => Decanoyl-[acp]. Decanoyl-[acp] + NAD+ <=> trans-Dec-2-enoyl-[acp] + NADH + H+ (R04961, EC 1.3.1.9). Catalysed by enoyl-[acyl-carrier protein] reductase I: CHX26_02140; enoyl-[acyl-carrier protein] reductase II: CHX26_00450. Alternatively: Decanoyl-[acp] + NADP+ <=> trans-Dec-2-enoyl-[acp] + NADPH + H+ (R04962, EC 1.3.1.10). Catalysed by enoyl-[acyl-carrier protein] reductase I: CHX26_02140.
17. Decanoyl-[acp] + Malonyl-[acyl-carrier protein] => 3-Oxododecanoyl-[acp]. Decanoyl-[acp] + Malonyl-[acyl-carrier protein] <=> 3-Oxododecanoyl-[acp] + CO2 + Acyl-carrier protein (R04963, EC 2.3.1.179). Catalysed by 3-oxoacyl-[acyl-carrier-protein] synthase II: fabF.
18. 3-Oxododecanoyl-[acp] => (3R)-3-Hydroxydodecanoyl-[acyl-carrier protein]. (3R)-3-Hydroxydodecanoyl-[acyl-carrier protein] + NADP+ <=> 3-Oxododecanoyl-[acp] + NADPH + H+ (R04964, EC 1.1.1.100). Catalysed by 3-oxoacyl-[acyl-carrier protein] reductase: CHX26_07310, fabG, CHX26_12010, CHX26_14405.
19. (3R)-3-Hydroxydodecanoyl-[acyl-carrier protein] => trans-Dodec-2-enoyl-[acp]. (3R)-3-Hydroxydodecanoyl-[acyl-carrier protein] <=> trans-Dodec-2-enoyl-[acp] + H2O (R04965, EC 4.2.1.59). Catalysed by 3-hydroxyacyl-[acyl-carrier-protein] dehydratase: fabZ.
20. trans-Dodec-2-enoyl-[acp] => Dodecanoyl-[acyl-carrier protein]. Dodecanoyl-[acyl-carrier protein] + NAD+ <=> trans-Dodec-2-enoyl-[acp] + NADH + H+ (R04724, EC 1.3.1.9). Catalysed by enoyl-[acyl-carrier protein] reductase I: CHX26_02140; enoyl-[acyl-carrier protein] reductase II: CHX26_00450. Alternatively: Dodecanoyl-[acyl-carrier protein] + NADP+ <=> trans-Dodec-2-enoyl-[acp] + NADPH + H+ (R04725, EC 1.3.1.10). Catalysed by enoyl-[acyl-carrier protein] reductase I: CHX26_02140.
21. Dodecanoyl-[acyl-carrier protein] + Malonyl-[acyl-carrier protein] => 3-Oxotetradecanoyl-[acp]. Dodecanoyl-[acyl-carrier protein] + Malonyl-[acyl-carrier protein] <=> 3-Oxotetradecanoyl-[acp] + CO2 + Acyl-carrier protein (R04726, EC 2.3.1.179). Catalysed by 3-oxoacyl-[acyl-carrier-protein] synthase II: fabF.
22. 3-Oxotetradecanoyl-[acp] => (3R)-3-Hydroxytetradecanoyl-[acyl-carrier protein]. (3R)-3-Hydroxytetradecanoyl-[acyl-carrier protein] + NADP+ <=> 3-Oxotetradecanoyl-[acp] + NADPH + H+ (R04566, EC 1.1.1.100). Catalysed by 3-oxoacyl-[acyl-carrier protein] reductase: CHX26_07310, fabG, CHX26_12010, CHX26_14405.
23. (3R)-3-Hydroxytetradecanoyl-[acyl-carrier protein] => trans-Tetradec-2-enoyl-[acp]. (3R)-3-Hydroxytetradecanoyl-[acyl-carrier protein] <=> trans-Tetradec-2-enoyl-[acp] + H2O (R04568, EC 4.2.1.59). Catalysed by 3-hydroxyacyl-[acyl-carrier-protein] dehydratase: fabZ.
24. trans-Tetradec-2-enoyl-[acp] => Tetradecanoyl-[acp]. Tetradecanoyl-[acp] + NAD+ <=> trans-Tetradec-2-enoyl-[acp] + NADH + H+ (R04966, EC 1.3.1.9). Catalysed by enoyl-[acyl-carrier protein] reductase I: CHX26_02140; enoyl-[acyl-carrier protein] reductase II: CHX26_00450. Alternatively: Tetradecanoyl-[acp] + NADP+ <=> trans-Tetradec-2-enoyl-[acp] + NADPH + H+ (R04967, EC 1.3.1.10). Catalysed by enoyl-[acyl-carrier protein] reductase I: CHX26_02140.
25. Tetradecanoyl-[acp] + Malonyl-[acyl-carrier protein] => 3-Oxohexadecanoyl-[acp]. Tetradecanoyl-[acp] + Malonyl-[acyl-carrier protein] <=> 3-Oxohexadecanoyl-[acp] + CO2 + Acyl-carrier protein (R04968, EC 2.3.1.179). Catalysed by 3-oxoacyl-[acyl-carrier-protein] synthase II: fabF.
26. 3-Oxohexadecanoyl-[acp] => (3R)-3-Hydroxypalmitoyl-[acyl-carrier protein]. (3R)-3-Hydroxypalmitoyl-[acyl-carrier protein] + NADP+ <=> 3-Oxohexadecanoyl-[acp] + NADPH + H+ (R04543, EC 1.1.1.100). Catalysed by 3-oxoacyl-[acyl-carrier protein] reductase: CHX26_07310, fabG, CHX26_12010, CHX26_14405.
27. (3R)-3-Hydroxypalmitoyl-[acyl-carrier protein] => trans-Hexadec-2-enoyl-[acp]. (3R)-3-Hydroxypalmitoyl-[acyl-carrier protein] <=> trans-Hexadec-2-enoyl-[acp] + H2O (R04544, EC 4.2.1.59). Catalysed by 3-hydroxyacyl-[acyl-carrier-protein] dehydratase: fabZ.
28. trans-Hexadec-2-enoyl-[acp] => Hexadecanoyl-[acp]. Hexadecanoyl-[acp] + NAD+ <=> trans-Hexadec-2-enoyl-[acp] + NADH + H+ (R04969, EC 1.3.1.9). Catalysed by enoyl-[acyl-carrier protein] reductase I: CHX26_02140; enoyl-[acyl-carrier protein] reductase II: CHX26_00450. Alternatively: Hexadecanoyl-[acp] + NADP+ <=> trans-Hexadec-2-enoyl-[acp] + NADPH + H+ (R04970, EC 1.3.1.10). Catalysed by enoyl-[acyl-carrier protein] reductase I: CHX26_02140.

[Fatty acid biosynthesis, initiation (module M00082, complete in this genome)]
1. Acetyl-CoA => Malonyl-CoA. ATP + Acetyl-CoA + HCO3- <=> ADP + Orthophosphate + Malonyl-CoA (R00742, EC 6.4.1.2). Catalysed by acetyl-CoA carboxylase, biotin carboxylase subunit: accC (CHX26_08155); acetyl-CoA carboxylase carboxyl transferase subunit alpha: CHX26_09975; acetyl-CoA carboxylase carboxyl transferase subunit beta: CHX26_12230; acetyl-CoA carboxylase biotin carboxyl carrier protein: accB (CHX26_08160).
2. Malonyl-CoA => Malonyl-[acyl-carrier protein]. Malonyl-CoA + Acyl-carrier protein <=> CoA + Malonyl-[acyl-carrier protein] (R01626, EC 2.3.1.39). Catalysed by [acyl-carrier-protein] S-malonyltransferase: CHX26_11950.
3. From the substrate of step 1: Acetyl-CoA => Acetyl-[acyl-carrier protein]. Reaction R01624. No gene is listed for this step.
4. Acetyl-[acyl-carrier protein] + Malonyl-[acyl-carrier protein] => Acetoacetyl-[acp]. Reaction R04355 (fabF), as in step 1 of module M00083.
* Alternative to steps 3-4: Acetyl-CoA + Malonyl-[acyl-carrier protein] => Acetoacetyl-[acp]. Acetyl-CoA + Malonyl-[acyl-carrier protein] <=> Acetoacetyl-[acp] + CoA + CO2 (R10707, EC 2.3.1.180). Catalysed by 3-oxoacyl-[acyl-carrier-protein] synthase III: CHX26_13225.

[beta-Oxidation (module M00087, partly present)]
1. Palmitoyl-CoA => trans-Hexadec-2-enoyl-CoA. Palmitoyl-CoA + FAD <=> trans-Hexadec-2-enoyl-CoA + FADH2 (R01279, EC 1.3.8.7, 1.3.8.8). Catalysed by acyl-CoA dehydrogenase: CHX26_03700, CHX26_05715, CHX26_11220, CHX26_14410; long-chain-acyl-CoA dehydrogenase: CHX26_04370.
2. trans-Hexadec-2-enoyl-CoA <=> (S)-3-Hydroxyhexadecanoyl-CoA. (S)-3-Hydroxyhexadecanoyl-CoA <=> trans-Hexadec-2-enoyl-CoA + H2O (R04738, EC 4.2.1.17). Catalysed by enoyl-CoA hydratase: CHX26_00315.
3. (S)-3-Hydroxyhexadecanoyl-CoA <=> 3-Oxopalmitoyl-CoA. Reaction R04737. No gene is listed for this step.
4. 3-Oxopalmitoyl-CoA <=> Tetradecanoyl-CoA + Acetyl-CoA. Tetradecanoyl-CoA + Acetyl-CoA <=> CoA + 3-Oxopalmitoyl-CoA (R03991, EC 2.3.1.16). Catalysed by acetyl-CoA acyltransferase: CHX26_05255, CHX26_06710, CHX26_09765.
5. Tetradecanoyl-CoA => trans-Tetradec-2-enoyl-CoA. Tetradecanoyl-CoA + FAD <=> trans-Tetradec-2-enoyl-CoA + FADH2 (R03990, EC 1.3.8.7, 1.3.8.8). Catalysed by acyl-CoA dehydrogenase: CHX26_03700, CHX26_05715, CHX26_11220, CHX26_14410; long-chain-acyl-CoA dehydrogenase: CHX26_04370.
6. trans-Tetradec-2-enoyl-CoA <=> (S)-3-Hydroxytetradecanoyl-CoA. (S)-3-Hydroxytetradecanoyl-CoA <=> trans-Tetradec-2-enoyl-CoA + H2O (R04740, EC 4.2.1.17). Catalysed by enoyl-CoA hydratase: CHX26_00315.
7. (S)-3-Hydroxytetradecanoyl-CoA <=> 3-Oxotetradecanoyl-CoA. Reaction R04739. No gene is listed for this step.
8. 3-Oxotetradecanoyl-CoA <=> Lauroyl-CoA + Acetyl-CoA. Lauroyl-CoA + Acetyl-CoA <=> CoA + 3-Oxotetradecanoyl-CoA (R03858, EC 2.3.1.16). Catalysed by acetyl-CoA acyltransferase: CHX26_05255, CHX26_06710, CHX26_09765.
9. Lauroyl-CoA => 2-trans-Dodecenoyl-CoA. Lauroyl-CoA + FAD <=> 2-trans-Dodecenoyl-CoA + FADH2 (R03857, EC 1.3.8.7, 1.3.8.8). Catalysed by acyl-CoA dehydrogenase: CHX26_03700, CHX26_05715, CHX26_11220, CHX26_14410; long-chain-acyl-CoA dehydrogenase: CHX26_04370.
10. 2-trans-Dodecenoyl-CoA <=> (S)-3-Hydroxydodecanoyl-CoA. (S)-3-Hydroxydodecanoyl-CoA <=> 2-trans-Dodecenoyl-CoA + H2O (R04170, EC 4.2.1.17). Catalysed by enoyl-CoA hydratase: CHX26_00315.
11. (S)-3-Hydroxydodecanoyl-CoA <=> 3-Oxododecanoyl-CoA. Reaction R04741. No gene is listed for this step.
12. 3-Oxododecanoyl-CoA <=> Decanoyl-CoA + Acetyl-CoA. Decanoyl-CoA + Acetyl-CoA <=> CoA + 3-Oxododecanoyl-CoA (R04742, EC 2.3.1.16). Catalysed by acetyl-CoA acyltransferase: CHX26_05255, CHX26_06710, CHX26_09765.
13. Decanoyl-CoA => trans-Dec-2-enoyl-CoA. Decanoyl-CoA + FAD <=> trans-Dec-2-enoyl-CoA + FADH2 (R04754, EC 1.3.8.7, 1.3.8.8). Catalysed by acyl-CoA dehydrogenase: CHX26_03700, CHX26_05715, CHX26_11220, CHX26_14410; long-chain-acyl-CoA dehydrogenase: CHX26_04370.
14. trans-Dec-2-enoyl-CoA <=> (S)-Hydroxydecanoyl-CoA. (S)-Hydroxydecanoyl-CoA <=> trans-Dec-2-enoyl-CoA + H2O (R04744, EC 4.2.1.17). Catalysed by enoyl-CoA hydratase: CHX26_00315.
15. (S)-Hydroxydecanoyl-CoA <=> 3-Oxodecanoyl-CoA. Reaction R04743. No gene is listed for this step.
16. 3-Oxodecanoyl-CoA <=> Octanoyl-CoA + Acetyl-CoA. Octanoyl-CoA + Acetyl-CoA <=> CoA + 3-Oxodecanoyl-CoA (R03778, EC 2.3.1.16). Catalysed by acetyl-CoA acyltransferase: CHX26_05255, CHX26_06710, CHX26_09765.
17. Octanoyl-CoA => trans-Oct-2-enoyl-CoA. Octanoyl-CoA + FAD <=> trans-Oct-2-enoyl-CoA + FADH2 (R03777, EC 1.3.8.7, 1.3.8.8). Catalysed by acyl-CoA dehydrogenase: CHX26_03700, CHX26_05715, CHX26_11220, CHX26_14410; long-chain-acyl-CoA dehydrogenase: CHX26_04370.
18. trans-Oct-2-enoyl-CoA <=> (S)-3-Hydroxyoctanoyl-CoA. (S)-3-Hydroxyoctanoyl-CoA <=> trans-Oct-2-enoyl-CoA + H2O (R04746, EC 4.2.1.17). Catalysed by enoyl-CoA hydratase: CHX26_00315.
19. (S)-3-Hydroxyoctanoyl-CoA <=> 3-Oxooctanoyl-CoA. Reaction R04745. No gene is listed for this step.
20. 3-Oxooctanoyl-CoA <=> Hexanoyl-CoA + Acetyl-CoA. Hexanoyl-CoA + Acetyl-CoA <=> CoA + 3-Oxooctanoyl-CoA (R04747, EC 2.3.1.16). Catalysed by acetyl-CoA acyltransferase: CHX26_05255, CHX26_06710, CHX26_09765.
21. Hexanoyl-CoA => trans-Hex-2-enoyl-CoA. Hexanoyl-CoA + FAD <=> trans-Hex-2-enoyl-CoA + FADH2 (R04751, EC 1.3.8.7, 1.3.8.8). Catalysed by acyl-CoA dehydrogenase: CHX26_03700, CHX26_05715, CHX26_11220, CHX26_14410; long-chain-acyl-CoA dehydrogenase: CHX26_04370.
22. trans-Hex-2-enoyl-CoA <=> (S)-Hydroxyhexanoyl-CoA. (S)-Hydroxyhexanoyl-CoA <=> trans-Hex-2-enoyl-CoA + H2O (R04749, EC 4.2.1.17). Catalysed by enoyl-CoA hydratase: CHX26_00315.
23. (S)-Hydroxyhexanoyl-CoA <=> 3-Oxohexanoyl-CoA. Reaction R04748. No gene is listed for this step.
24. 3-Oxohexanoyl-CoA <=> Butanoyl-CoA + Acetyl-CoA. Acetyl-CoA + Butanoyl-CoA <=> CoA + 3-Oxohexanoyl-CoA (R01177, EC 2.3.1.16, 2.3.1.9). Catalysed by acetyl-CoA C-acetyltransferase: CHX26_03245, CHX26_04380, CHX26_04385, CHX26_05255, CHX26_06710, CHX26_09765, CHX26_11465.
25. Butanoyl-CoA <=> Crotonoyl-CoA. Butanoyl-CoA + FAD <=> FADH2 + Crotonoyl-CoA (R01175, EC 1.3.8.7). Catalysed by acyl-CoA dehydrogenase: CHX26_03700, CHX26_05715, CHX26_11220, CHX26_14410.
26. Crotonoyl-CoA <=> (S)-3-Hydroxybutanoyl-CoA. (S)-3-Hydroxybutanoyl-CoA <=> Crotonoyl-CoA + H2O (R03026, EC 4.2.1.17). Catalysed by enoyl-CoA hydratase: CHX26_00315.
27. (S)-3-Hydroxybutanoyl-CoA <=> Acetoacetyl-CoA. Reaction R01975. No gene is listed for this step.
28. Acetoacetyl-CoA <=> Acetyl-CoA. 2 Acetyl-CoA <=> CoA + Acetoacetyl-CoA (R00238, EC 2.3.1.16, 2.3.1.9). Catalysed by acetyl-CoA C-acetyltransferase: CHX26_03245, CHX26_04380, CHX26_04385, CHX26_05255, CHX26_06710, CHX26_09765, CHX26_11465.

[Further reactions]
* Hexadecanoic acid => Palmitoyl-CoA. ATP + Hexadecanoic acid + CoA <=> AMP + Palmitoyl-CoA + Diphosphate (R01280, EC 6.2.1.3). Catalysed by long-chain-fatty-acid---CoA ligase: CHX26_03135.
* Hexadecanoyl-[acp] => 3-Oxostearoyl-[acp]. Hexadecanoyl-[acp] + Malonyl-[acyl-carrier protein] <=> 3-Oxostearoyl-[acp] + Acyl-carrier protein + CO2 (R07762, EC 2.3.1.179). Catalysed by 3-oxoacyl-[acyl-carrier-protein] synthase II: fabF.
* 3-Oxostearoyl-[acp] => (3R)-3-Hydroxyoctadecanoyl-[acyl-carrier protein]. 3-Oxostearoyl-[acp] + NADPH + H+ <=> (3R)-3-Hydroxyoctadecanoyl-[acyl-carrier protein] + NADP+ (R07763, EC 1.1.1.100). Catalysed by 3-oxoacyl-[acyl-carrier protein] reductase: CHX26_07310, fabG, CHX26_12010, CHX26_14405.
* (3R)-3-Hydroxyoctadecanoyl-[acyl-carrier protein] => (2E)-Octadecenoyl-[acp]. (3R)-3-Hydroxyoctadecanoyl-[acyl-carrier protein] <=> (2E)-Octadecenoyl-[acp] + H2O (R07764, EC 2.3.1.-, 4.2.1.-). Catalysed by 3-hydroxyacyl-[acyl-carrier-protein] dehydratase: fabZ.
* (2E)-Octadecenoyl-[acp] => Octadecanoyl-[acyl-carrier protein]. (2E)-Octadecenoyl-[acp] + NADH + H+ <=> Octadecanoyl-[acyl-carrier protein] + NAD+ (R07765, EC 1.3.1.9). Catalysed by enoyl-[acyl-carrier protein] reductase I: CHX26_02140; enoyl-[acyl-carrier protein] reductase II: CHX26_00450.

[Modules complete in this genome]
* beta-Oxidation, acyl-CoA synthesis (M00086)
* Fatty acid biosynthesis, initiation (M00082)
* Fatty acid biosynthesis, elongation (M00083)
